Acarbose and validamycin biosynthesis - Massilia sp. YMA4
KEGG pathway masy00525
Organism: Massilia sp. YMA4 (Prokaryotes > Bacteria > Betaproteobacteria > Massilia)
Genes are placed on KEGG's reference pathway by orthology. The organism may not use every step.
Class: Metabolism > Biosynthesis of other secondary metabolites

[Reactions]
  D-Glucose 1-phosphate => dTDP-glucose. dTTP + D-Glucose 1-phosphate <=> Diphosphate + dTDP-glucose (R02328, EC 2.7.7.24). Catalysed by glucose-1-phosphate thymidylyltransferase: rfbA (DPH57_16200).
  dTDP-glucose => dTDP-4-oxo-6-deoxy-D-glucose. dTDP-glucose <=> dTDP-4-oxo-6-deoxy-D-glucose + H2O (R06513, EC 4.2.1.46). Catalysed by dTDP-glucose 4,6-dehydratase: rfbB (DPH57_16205).
